Retinol metabolism in Staphylococcus haemolyticus (strain JCSC1435)
Subsystem of Path2Models BMID000000140587, a genome-scale metabolic model of Staphylococcus haemolyticus (strain JCSC1435). It holds 2 reactions and 2 genes.
The model assigns no subsystems; reactions are grouped by the KEGG pathway of their KEGG reaction, so a group may be only a fragment of its pathway. Arrows are two-way because the pipeline did not curate directions.

1. retinol:NAD+ oxidoreductase (MNXR4592_i), EC 1.1.1.1, 1.1.1.105
   H(+) + NADH(2-) + retinal ⇌ all-trans-retinol + NAD(+)  (intracellular)
   Genes: SH0373 or SH0522

2. retinol: NADP+ oxidoreductase (MNXR4593_i), EC 1.1.1.-, 1.1.1.105, 1.1.1.300
   H(+) + retinal + NADPH ⇌ all-trans-retinol + NADP(+)  (intracellular)
   Genes: SH0373 or SH0522